One subsystem of 1496.3081.PATRIC.KEGGprot.bhi (csbl/cdifficile_diet_interactions), a genome-scale metabolic model of an organism or community that the file does not name: 13 reactions and 20 genes.
The model file names no subsystems; reactions are grouped by the subsystem or pathway that their identifiers have in BiGG, VMH, KEGG or MetaCyc, so a group may be only a fragment of its pathway.
Identifiers like cdf:CD630_15470 are KEGG genes, often of other species, which seem to stand in for this genome's matching genes.

- ATP + PRPP -> Phosphoribosyl-ATP + PPi + H+ in the cytosol. Phosphoribosyladenosine Triphosphate:Pyrophosphate Phosphoribosyltransferase (EC 2.4.2.17), encoded by cdf:CD630_15470 or cdf:CD630_15480.
- H2O + Phosphoribosyl-ATP -> Phosphoribosyl-AMP + PPi + 2 H+ in the cytosol. Phosphoribosyl-Atp Pyrophosphatase (EC 3.6.1.31), encoded by cdf:CD630_15540.
- H2O + Phosphoribosyl-AMP <-> phosphoribosylformiminoaicar-phosphate in the cytosol. 1-(5-phospho-D-ribosyl)-AMP 1,6-hydrolase (EC 3.5.4.19), encoded by cdf:CD630_15540.
- phosphoribosylformiminoaicar-phosphate <-> phosphoribulosylformimino-AICAR-phosphate in the cytosol. 1-(5-Phosphoribosyl)-5-[(5-Phosphoribosylamino)Methylideneamino]Imidazole-4-Carboxamide Ketol-Isomerase (EC 5.3.1.16), encoded by cdf:CD630_15520.
- L-Glutamine + phosphoribulosylformimino-AICAR-phosphate -> L-Glutamate + H+ + D-erythro-imidazol-glycerol-phosphate + AICAR in the cytosol. GLUTAMIDOTRANS-RXN (EC 2.4.2.-, 4.1.3.-, 4.3.2.10), encoded by cdf:CD630_15510 or cdc:CD196_1425.
- L-Glutamate + imidazole acetol-phosphate <-> 2-Oxoglutarate + L-histidinol-phosphate in the cytosol. 5-Amino-2-oxopentanoate:2-oxoglutarate aminotransferase (EC 2.6.1.9), encoded by tep:TepRe1_2041 or cdf:CD630_22000 or cdf:CD630_15490.
- L-histidinol-phosphate + H2O -> L-Histidinol + Phosphate in the cytosol. HISTIDPHOS-RXN (EC 3.1.3.15), encoded by cdf:CD630_21910 or cdf:CD630_10690 or bfi:CIY_04910 or cdc:CD196_0683 or meku:HUW50_06775.
- NAD + L-Histidinol <-> NADH + H+ + L-Histidinal in the cytosol. Histidinol dehydrogenase (EC 1.1.1.23), encoded by cdf:CD630_15820.
- L-Histidinal + H2O + NAD <-> L-Histidine + NADH + 2 H+ in the cytosol. Histidinal dehydrogenase (EC 1.1.1.23), encoded by cdf:CD630_15820.
- 5-Formiminotetrahydrofolate + L-Glutamate <-> Tetrahydrofolate + N-Formimino-L-glutamate in the cytosol. 5-Formiminotetrahydrofolate:L-glutamate N-formiminotransferase (EC 2.1.2.5), encoded by ttr:Tter_0694.
- D-erythro-imidazol-glycerol-phosphate -> imidazole acetol-phosphate + H2O in the cytosol. D-erythro-1-(Imidazol-4-yl)glycerol 3-phosphate hydro-lyase (EC 4.2.1.19), encoded by cdf:CD630_15500.
- 4-Imidazolone-5-propanoate + H2O -> N-Formimino-L-glutamate in the cytosol. 4-imidazolone-5-propanoate amidohydrolase (EC 3.5.2.7), encoded by abi:Aboo_1291 or tpk:JO40_03860.
- Imidazole acetaldehyde + H2O + NAD <-> 4-Imidazoleacetate + NADH + 2 H+ in the cytosol. Imidazole acetaldehyde:NAD+ oxidoreductase (EC 1.2.1.3), encoded by cdc:CD196_2070.

Genes: cdf:CD630_21910, cdf:CD630_10690, bfi:CIY_04910, cdc:CD196_0683, meku:HUW50_06775, cdf:CD630_15820, cdf:CD630_15470, cdf:CD630_15480, cdf:CD630_15520, cdf:CD630_15500, abi:Aboo_1291, tpk:JO40_03860, cdf:CD630_15540, tep:TepRe1_2041, cdf:CD630_22000, cdf:CD630_15490, cdf:CD630_15510, cdc:CD196_1425, cdc:CD196_2070, ttr:Tter_0694

Subsystem: Histidine metabolism